One subsystem of AGORA2 Streptococcus pneumoniae PCS70012, a genome-scale metabolic model of Streptococcus pneumoniae PCS70012, version 2.01: 20 reactions and 21 genes.

- 5 Methyltetrahydropteroyltri L glutamate + S-Adenosyl-L-homocysteine + proton <-> S-Adenosyl-L-methionine + Tetrahydropteroyltri L glutamate in the cytosol. Methyltransferase (EC 2.1.1.-), encoded by PCS70012_RS09335.
- S-Adenosyl-L-homocysteine + Water <-> Adenine + S-Ribosyl-L-homocysteine in the cytosol. S-adenosylhomocysteine nucleosidase reversible (EC 3.2.2.9), encoded by PCS70012_RS07420 and PCS70012_RS07420.
- S-Ribosyl-L-homocysteine -> 4,5-dihydroxy-2,3-pentanedione + L-homocysteine in the cytosol. S-ribosylhomocysteine cleavage enzyme (EC 4.4.1.21), encoded by PCS70012_RS10395.
- O-Acetyl-L-homoserine + Reduced thioredoxin + thiosulfate(2-) <-> Acetate + proton + L-homocysteine + Sulfite + Oxidized thioredoxin in the cytosol. O-Acetyl-L-homoserine acetate-lyase (EC 2.5.1.49), encoded by PCS70012_RS14550.
- O-Acetyl-L-serine + Reduced thioredoxin + thiosulfate(2-) <-> Acetate + L-cysteine + proton + Sulfite + Oxidized thioredoxin in the cytosol. cysteine synthase (Thiosulfate) (EC 2.5.1.47), encoded by PCS70012_RS13300.
- L-cysteine + Water -> Hydrogen sulfide + Ammonium + Pyruvate in the cytosol. Cysteine Desulfhydrase (EC 4.4.1.1), encoded by PCS70012_RS08930.
- O-Acetyl-L-homoserine + Hydrogen sulfide -> Acetate + proton + L-homocysteine in the cytosol. O-acetylhomoserine (thiol)-lyase (EC 2.5.1.49), encoded by 1159085.3.656.peg or 1159085.3.657.peg.
- L-homocysteine + L-serine -> L-cystathionine + Water in the cytosol. Cystathionine Beta-Synthase (EC 4.2.1.22), encoded by 1159085.3.2050_5.peg.
- L-cystathionine + Water -> L-homocysteine + Ammonium + Pyruvate in the cytosol. cystathionine b-lyase (EC 4.4.1.8), encoded by 1159085.3.1168_18.peg.
- 5 Methyltetrahydropteroyltri L glutamate + L-homocysteine -> L-methionine + Tetrahydropteroyltri L glutamate in the cytosol. 5 methyltetrahydropteroyltriglutamate homocysteine S methyltransferase (EC 2.1.1.14), encoded by 1159085.3.1258_18.peg.
- ATP + Water + L-methionine -> S-Adenosyl-L-methionine + hydrogenphosphate + Diphosphate in the cytosol. Methionine Adenosyltransferase (EC 2.5.1.6), encoded by PCS70012_RS08570.
- L-Methionine Sulfoxide + Reduced thioredoxin <-> Water + L-methionine + Oxidized thioredoxin in the cytosol. L-methionine-S-oxide reductase, reversible (EC 1.8.4.13, 1.8.4.14), encoded by PCS70012_RS05865 or PCS70012_RS08995.
- L-cysteine + O-Succinyl-L-homoserine <-> L-cystathionine + proton + Succinate in the cytosol. O-succinylhomoserine lyase reversible (EC 4.2.99.9), encoded by PCS70012_RS05090.
- O-Acetyl-L-serine + Hydrogen sulfide -> Acetate + L-cysteine + proton in the cytosol. cysteine synthase (EC 2.5.1.47), encoded by 1159085.3.2050_5.peg.
- O-Acetyl-L-homoserine + L-cysteine -> Acetate + L-cystathionine + proton in the cytosol. O-Acetyl-L-homoserine succinate-lyase (adding cysteine) (EC 2.5.1.48), encoded by 1159085.3.374.peg.
- Hydrogen sulfide + O-Succinyl-L-homoserine -> proton + L-homocysteine + Succinate in the cytosol. O-succinylhomoserine lyase (H2S), irreversible (EC 4.2.99.9), encoded by PCS70012_RS14550.
- L-homoserine + Succinyl-CoA -> Coenzyme A + O-Succinyl-L-homoserine in the cytosol. homoserine O-succinyltransferase (EC 2.3.1.46), encoded by 1159085.3.321.peg.
- Water + O-Succinyl-L-homoserine -> 2-Oxobutanoate + proton + Ammonium + Succinate in the cytosol. O-succinylhomoserine lyase (elimination), encoded by PCS70012_RS05090.
- Acetyl-CoA + L-serine -> O-Acetyl-L-serine + Coenzyme A in the cytosol. Serine acetyltransferase (EC 2.3.1.30), encoded by 1159085.3.1254_1.peg or 1159085.3.2161_3.peg.
- L-serine -> Ammonium + Pyruvate in the cytosol. L-Serine Ammonia-Lyase Ec:4.3.1.17, encoded by PCS70012_RS11470 and PCS70012_RS11475.

Subsystem: Methionine and cysteine metabolism